fatty acid beta-oxidation I in Nostoc punctiforme
Subsystem of Nostoc-punctiforme (paromita98/RECONSTRUCTION-OF-GENOME-SCALE-METABOLIC-MODEL), a genome-scale metabolic model of Nostoc punctiforme. It holds 60 reactions and 1 gene.

1. Succinyl-CoA:acetyl-CoA C-acyltransferase (rxn00598_c0), EC 2.3.1.16
   CoA + 3-Oxoadipyl-CoA -> Acetyl-CoA + Succinyl-CoA  (cytosol)
   KEGG R00829; MetaNetX MNXR94967

2. acetyl-CoA:propanoyl-CoA 2-C-acetyltransferase (rxn00676_c0), EC 2.3.1.16
   Acetyl-CoA + Propionyl-CoA <-> CoA + 2-Methylacetoacetyl-CoA  (cytosol)
   KEGG R00927; MetaNetX MNXR95195

3. butanoyl-CoA:acetyl-CoA C-butanoyltransferase (rxn00874_c0), EC 2.3.1.16
   Acetyl-CoA + Butyryl-CoA <-> CoA + 3-Oxohexanoyl-CoA  (cytosol)
   KEGG R01177; MetaNetX MNXR95196

4. (S)-Hydroxyhexanoyl-CoA:NAD+ oxidoreductase (rxn03249_c0), EC 1.1.1.35
   NAD + (S)-Hydroxyhexanoyl-CoA <-> H+ + NADH + 3-Oxohexanoyl-CoA  (cytosol)
   Genes: NC_010628_1_4313348_4312551
   KEGG R04748; MetaNetX MNXR100543

5. Octanoyl-CoA:acetyl-CoA C-acyltransferase (rxn02680_c0), EC 2.3.1.16
   Acetyl-CoA + Octanoyl-CoA <-> CoA + 3-Oxodecanoyl-CoA  (cytosol)
   KEGG R03778; MetaNetX MNXR95198

6. (S)-Hydroxydecanoyl-CoA:NAD+ oxidoreductase (rxn03244_c0), EC 1.1.1.35
   NAD + (S)-Hydroxydecanoyl-CoA <-> H+ + NADH + 3-Oxodecanoyl-CoA  (cytosol)
   Genes: NC_010628_1_4313348_4312551
   KEGG R04743; MetaNetX MNXR100545

7. myristoyl-CoA:acetylCoA C-myristoyltransferase (rxn02804_c0), EC 2.3.1.16
   Acetyl-CoA + Myristoyl-CoA <-> CoA + 3-Oxopalmitoyl-CoA  (cytosol)
   KEGG R03991; MetaNetX MNXR95203

8. (S)-3-Hydroxyhexadecanoyl-CoA:NAD+ oxidoreductase (rxn03239_c0), EC 1.1.1.35
   NAD + (S)-3-Hydroxyhexadecanoyl-CoA <-> H+ + NADH + 3-Oxopalmitoyl-CoA  (cytosol)
   Genes: NC_010628_1_4313348_4312551
   KEGG R04737; MetaNetX MNXR100548

9. Decanoyl-CoA:acetyl-CoA C-acyltransferase (rxn03243_c0), EC 2.3.1.16
   Acetyl-CoA + Decanoyl-CoA <-> CoA + 3-Oxododecanoyl-CoA  (cytosol)
   KEGG R04742; MetaNetX MNXR95200

10. (S)-3-Hydroxydodecanoyl-CoA:NAD+ oxidoreductase (rxn03242_c0), EC 1.1.1.35
   NAD + (S)-3-Hydroxydodecanoyl-CoA <-> H+ + NADH + 3-Oxododecanoyl-CoA  (cytosol)
   Genes: NC_010628_1_4313348_4312551
   KEGG R04741; MetaNetX MNXR100546

11. Hexanoyl-CoA:acetyl-CoA C-acyltransferase (rxn03248_c0), EC 2.3.1.16
   Acetyl-CoA + Hexanoyl-CoA <-> CoA + 3-Oxooctanoyl-CoA  (cytosol)
   KEGG R04747; MetaNetX MNXR109092

12. (S)-Hydroxyoctanoyl-CoA:NAD+ oxidoreductase (rxn03246_c0), EC 1.1.1.35
   NAD + (S)-Hydroxyoctanoyl-CoA <-> H+ + NADH + 3-Oxooctanoyl-CoA  (cytosol)
   Genes: NC_010628_1_4313348_4312551
   KEGG R04745; MetaNetX MNXR100544

13. rxn03796 (rxn03796_c0), EC 2.3.1.16
   CoA + Benzoyl acetyl-CoA <-> H+ + Acetyl-CoA + Benzoyl-CoA  (cytosol)
   KEGG R05506; MetaNetX MNXR109642

14. Acyl-CoA:acetyl-CoA C-acyltransferase (rxn05831_c0), EC 2.3.1.16
   Acetyl-CoA + Acyl-CoA <-> CoA + 3-Oxoacyl-CoA  (cytosol)
   KEGG R00391; MetaNetX MNXR100928

15. (3S)-3-Hydroxyacyl-CoA:NAD+ oxidoreductase (rxn06037_c0), EC 1.1.1.35
   NAD + (S)-3-Hydroxyacyl-CoA <-> H+ + NADH + 3-Oxoacyl-CoA  (cytosol)
   Genes: NC_010628_1_4313348_4312551
   KEGG R01778; MetaNetX MNXR100551

16. Lauroyl-CoA:acetyl-CoA C-acyltransferase (rxn06510_c0), EC 2.3.1.16
   Acetyl-CoA + Lauroyl-CoA <-> CoA + 3-Oxotetradecanoyl-CoA  (cytosol)
   KEGG R03858; MetaNetX MNXR95201

17. (S)-3-Hydroxytetradecanoyl-CoA:NAD+ oxidoreductase (rxn06777_c0), EC 1.1.1.35
   H+ + NADH + 3-Oxotetradecanoyl-CoA -> NAD + (S)-3-Hydroxytetradecanoyl-CoA  (cytosol)
   Genes: NC_010628_1_4313348_4312551
   KEGG R04739; MetaNetX MNXR100547

18. (S)-3-Hydroxytetradecanoyl-CoA hydro-lyase (rxn03241_c0), EC 4.2.1.17
   (S)-3-Hydroxytetradecanoyl-CoA <-> H2O + (2E)-Tetradecenoyl-CoA  (cytosol)
   KEGG R04740; MetaNetX MNXR97891

19. rxn07681 (rxn07681_c0), EC 2.3.1.16
   Acetyl-CoA + OPC6-CoA <-> CoA + 3-Oxo-OPC8-CoA  (cytosol)
   KEGG R07891; MetaNetX MNXR111474

20. rxn07680 (rxn07680_c0), EC 1.1.1.35
   NAD + 3-Hydroxy-OPC8-CoA <-> H+ + NADH + 3-Oxo-OPC8-CoA  (cytosol)
   Genes: NC_010628_1_4313348_4312551
   KEGG R07890; MetaNetX MNXR111473

21. rxn07685 (rxn07685_c0), EC 2.3.1.16
   Acetyl-CoA + OPC4-CoA <-> CoA + 3-Oxo-OPC6-CoA  (cytosol)
   KEGG R07895; MetaNetX MNXR111478

22. rxn07684 (rxn07684_c0), EC 1.1.1.35
   NAD + 3-Hydroxy-OPC6-CoA <-> H+ + NADH + 3-Oxo-OPC6-CoA  (cytosol)
   Genes: NC_010628_1_4313348_4312551
   KEGG R07894; MetaNetX MNXR111477

23. rxn07689 (rxn07689_c0), EC 2.3.1.16
   Acetyl-CoA + (+)-7-Isojasmonic acid CoA <-> CoA + 3-Oxo-OPC4-CoA  (cytosol)
   KEGG R07899; MetaNetX MNXR111482

24. rxn07688 (rxn07688_c0), EC 1.1.1.35
   NAD + 3-Hydroxy-OPC4-CoA <-> H+ + NADH + 3-Oxo-OPC4-CoA  (cytosol)
   Genes: NC_010628_1_4313348_4312551
   KEGG R07898; MetaNetX MNXR111481

25. rxn07727 (rxn07727_c0), EC 2.3.1.16
   Acetyl-CoA + (4Z,7Z,10Z,13Z,16Z,19Z)-Docosahexaenoyl-CoA <-> CoA + (6Z,9Z,12Z,15Z,18Z,21Z)-3-Oxotetracosahexa-6,9,12,15,18,21-enoyl-CoA  (cytosol)
   KEGG R07937; MetaNetX MNXR111520

26. rxn07743 (rxn07743_c0), EC 2.3.1.16
   Acetyl-CoA + (4Z,7Z,10Z,13Z,16Z)-Docosapentaenoyl-CoA <-> CoA + (6Z,9Z,12Z,15Z,18Z)-3-Oxotetracosapenta-6,9,12,15,18-enoyl-CoA  (cytosol)
   KEGG R07953; MetaNetX MNXR111536

27. 7-methyl-3-oxo-6-octenoyl-CoA:acetyl-CoA C-acyltransferase (rxn07880_c0), EC 2.3.1.16
   CoA + 7-Methyl-3-oxo-6-octenoyl-CoA <-> Acetyl-CoA + 5-Methylhex-4-enoyl-CoA  (cytosol)
   KEGG R08091; MetaNetX MNXR111670

28. 3-methylcrotonyl-CoA:acetyl-CoA C-acyltransferase (rxn07884_c0), EC 2.3.1.16
   CoA + 5-Methyl-3-oxo-4-hexenoyl-CoA <-> H+ + Acetyl-CoA + Dimethylacryloyl-CoA  (cytosol)
   KEGG R08095; MetaNetX MNXR111674

29. 3-Hydroxyisopentyl-CoA hydro-lyase (rxn02888_c0), EC 4.2.1.17
   3-Hydroxyisovaleryl-CoA <-> H2O + H+ + Dimethylacryloyl-CoA  (cytosol)
   KEGG R04137; MetaNetX MNXR97882

30. (S)-3-Hydroxybutanoyl-CoA:NAD+ oxidoreductase (rxn01451_c0), EC 1.1.1.35
   NAD + (S)-3-Hydroxybutyryl-CoA <-> H+ + NADH + Acetoacetyl-CoA  (cytosol)
   Genes: NC_010628_1_4313348_4312551
   KEGG R01975; MetaNetX MNXR100541

31. 3-Hydroxypropionyl-CoA hydro-lyase (rxn02181_c0), EC 4.2.1.116
   3-Hydroxypropanoyl-CoA <-> H2O + Acrylyl-CoA  (cytosol)
   KEGG R03045; MetaNetX MNXR100691

32. (S)-3-Hydroxydodecanoyl-CoA hydro-lyase (rxn02911_c0), EC 4.2.1.17
   (S)-3-Hydroxydodecanoyl-CoA <-> H2O + (2E)-Dodecenoyl-CoA  (cytosol)
   KEGG R04170; MetaNetX MNXR97890

33. (2S,3S)-3-Hydroxy-2-methylbutanoyl-CoA hydro-liase (rxn02934_c0), EC 4.2.1.17
   2-methyl-3-hydroxy-butyryl-CoA <-> H2O + Tiglyl-CoA  (cytosol)
   KEGG R04204; MetaNetX MNXR97894

34. Enoyl-CoA-hydratase-1 (rxn13450_c0), EC 4.2.1.17
   H2O + H+ + Tiglyl-CoA <-> 3-Hydroxy-2-methyl-butyryl-CoA  (cytosol)

35. (S)-3-Hydroxyisobutyryl-CoA hydro-lyase (rxn02949_c0), EC 4.2.1.17
   H2O + Methacrylyl-CoA <-> (S)-3-Hydroxyisobutyryl-CoA  (cytosol)
   MetaNetX MNXR97885

36. (S)-3-Hydroxyhexadecanoyl-CoA hydro-lyase (rxn03240_c0), EC 4.2.1.17
   (S)-3-Hydroxyhexadecanoyl-CoA <-> H2O + (2E)-Hexadecenoyl-CoA  (cytosol)
   KEGG R04738; MetaNetX MNXR97892

37. (S)-Hydroxydecanoyl-CoA hydro-lyase (rxn03245_c0), EC 4.2.1.17
   (S)-Hydroxydecanoyl-CoA <-> H2O + (2E)-Decenoyl-CoA  (cytosol)
   KEGG R04744; MetaNetX MNXR97889

38. (S)-Hydroxyoctanoyl-CoA hydro-lyase (rxn03247_c0), EC 4.2.1.17
   (S)-Hydroxyoctanoyl-CoA <-> H2O + (2E)-Octenoyl-CoA  (cytosol)
   KEGG R04746; MetaNetX MNXR97888

39. (S)-Hydroxyhexanoyl-CoA hydro-lyase (rxn03250_c0), EC 4.2.1.17
   (S)-Hydroxyhexanoyl-CoA <-> H2O + (2E)-Hexenoyl-CoA  (cytosol)
   KEGG R04749; MetaNetX MNXR97886

40. 3alpha,7alpha,24-trihydroxy-5beta-cholestanoyl-CoA:NAD+ oxidoreductase (rxn03287_c0), EC 1.1.1.35
   NAD + 3alpha,7alpha,24-Trihydroxy-5beta-cholestanoyl-CoA <-> H+ + NADH + 3alpha,7alpha-Dihydroxy-5beta-24-oxocholestanoyl-CoA  (cytosol)
   Genes: NC_010628_1_4313348_4312551
   KEGG R04810; MetaNetX MNXR109134

41. acetyl-CoA C-acyltransferase, putative / 3-ketoacyl-CoA thiolase, putative (rxn03288_c0), EC 2.3.1.16
   CoA + 3alpha,7alpha-Dihydroxy-5beta-24-oxocholestanoyl-CoA -> Propionyl-CoA + Chenodeoxyglycocholoyl-CoA  (cytosol)

42. 3alpha,7alpha,12alpha,24-tetrahydroxy-5beta-cholestanoyl-CoA:NAD+ oxidoreductase (rxn03289_c0), EC 1.1.1.35
   NAD + 3alpha,7alpha,12alpha,24-Tetrahydroxy-5beta-cholestanoyl-CoA <-> H+ + NADH + 3alpha,7alpha,12alpha-Trihydroxy-5beta-24-oxocholestanoyl-CoA  (cytosol)
   Genes: NC_010628_1_4313348_4312551
   KEGG R04812; MetaNetX MNXR109136

43. 3alpha,7alpha,12alpha,24-tetrahydroxy-5beta-cholestanoyl-CoA:NAD+ oxidoreductase (rxn15495_c0), EC 1.1.1.35
   NAD + (24R,25R)-3alpha,7alpha,12alpha,24-Tetrahydroxy-5beta-cholestan-26- oyl-CoA <-> H+ + NADH + 3alpha,7alpha,12alpha-Trihydroxy-5beta-24-oxocholestanoyl-CoA  (cytosol)
   Genes: NC_010628_1_4313348_4312551

44. (3S)-3-Hydroxyacyl-CoA:NAD+ oxidoreductase (rxn03860_c0), EC 1.1.1.35
   NAD + (Hydroxymethylphenyl)succinyl-CoA <-> H+ + NADH + Benzoylsuccinyl-CoA  (cytosol)
   Genes: NC_010628_1_4313348_4312551
   KEGG R05575; MetaNetX MNXR109693

45. cis-2-Methyl-5-isopropylhexa-2,5-dienoyl-CoA hydro-lyase (rxn04274_c0), EC 4.2.1.17
   H2O + cis-2-Methyl-5-isopropylhexa-2,5-dienoyl-CoA <-> 3-Hydroxy-2,6-dimethyl-5-methylene-heptanoyl-CoA  (cytosol)
   KEGG R06411; MetaNetX MNXR110228

46. trans-2-Methyl-5-isopropylhexa-2,5-dienoyl-CoA hydro-lyase (rxn04275_c0), EC 4.2.1.17
   H2O + trans-2-Methyl-5-isopropylhexa-2,5-dienoyl-CoA <-> 3-Hydroxy-2,6-dimethyl-5-methylene-heptanoyl-CoA  (cytosol)
   KEGG R06412; MetaNetX MNXR110229

47. (S)-3-hydroxyacyl-CoA:NAD+ oxidoreductase (rxn04750_c0), EC 1.1.1.35
   H+ + NADH + 3-Oxoadipyl-CoA -> NAD + (3S)-3-Hydroxyadipyl-CoA  (cytosol)
   Genes: NC_010628_1_4313348_4312551
   KEGG R06941; MetaNetX MNXR100555

48. (3S)-3-hydroxyacyl-CoA hydro-lyase (rxn04751_c0), EC 4.2.1.17
   H2O + 5-Carboxy-2-pentenoyl-CoA <-> H+ + (3S)-3-Hydroxyadipyl-CoA  (cytosol)
   MetaNetX MNXR110666

49. (3S)-3-Hydroxyacyl-CoA hydro-lyase (rxn06216_c0), EC 4.2.1.17
   (S)-3-Hydroxyacyl-CoA <-> H2O + trans-2-Enoyl-CoA  (cytosol)
   KEGG R02685; MetaNetX MNXR107667

50. (3R)-3-Hydroxyacyl-CoA hydro-lyase (rxn06347_c0), EC 4.2.1.17
   (R)-3-Hydroxyacyl-CoA <-> H2O + cis-2,3-Dehydroacyl-CoA  (cytosol)
   KEGG R03224; MetaNetX MNXR108030

51. rxn07679 (rxn07679_c0), EC 4.2.1.17
   3-Hydroxy-OPC8-CoA <-> H2O + trans-2-Enoyl-OPC8-CoA  (cytosol)
   KEGG R07889; MetaNetX MNXR111472

52. rxn07683 (rxn07683_c0), EC 4.2.1.17
   3-Hydroxy-OPC6-CoA <-> H2O + trans-2-Enoyl-OPC6-CoA  (cytosol)
   KEGG R07893; MetaNetX MNXR111476

53. rxn07687 (rxn07687_c0), EC 4.2.1.17
   3-Hydroxy-OPC4-CoA <-> H2O + trans-2-Enoyl-OPC4-CoA  (cytosol)
   KEGG R07897; MetaNetX MNXR111480

54. 3-hydroxy-5-methylhex-4-enoyl-CoA hydro-lyase (rxn07882_c0), EC 4.2.1.17
   H2O + (2E)-5-Methylhexa-2,4-dienoyl-CoA <-> 3-Hydroxy-5-methylhex-4-enoyl-CoA  (cytosol)
   KEGG R08093; MetaNetX MNXR111672

55. 3-hydroxy-5-methylhex-4-enoyl-CoA:NAD+ oxidoreductase (rxn07883_c0), EC 1.1.1.35
   NAD + 3-Hydroxy-5-methylhex-4-enoyl-CoA <-> H+ + NADH + 5-Methyl-3-oxo-4-hexenoyl-CoA  (cytosol)
   Genes: NC_010628_1_4313348_4312551
   KEGG R08094; MetaNetX MNXR111673

56. 3-hydroxyacyl-CoA dehydratase (3-hydroxyoctadecanoyl-CoA) (rxn08413_c0), EC 4.2.1.17
   (S)-3-Hydroxyoctadecanoyl-CoA <-> H2O + (2E)-Octadecenoyl-CoA  (cytosol)

57. 3-hydroxyacyl-CoA dehydrogenase (3-oxooctadecanoyl-CoA) (rxn08700_c0), EC 1.1.1.35
   NAD + (S)-3-Hydroxyoctadecanoyl-CoA -> H+ + NADH + 3-Oxostearoyl-CoA  (cytosol)
   Genes: NC_010628_1_4313348_4312551

58. 3-ketoacyl-CoA thiolase (rxn08767_c0), EC 2.3.1.16
   CoA + 3-Oxostearoyl-CoA -> H+ + Acetyl-CoA + Palmitoyl-CoA  (cytosol)

59. Enoyl-CoA hydratase (rxn11152_c0), EC 4.2.1.17
   H2O + H+ + Methacrylyl-CoA <-> 3-Hydroxyisobutyryl-CoA  (cytosol)

60. 3-Hydroxy-2-methylpropanoate:NAD+ oxidoreductase (rxn15510_c0), EC 1.1.1.35
   NAD + (2R)-3-hydroxy-2-methylpropanoate <-> H+ + NADH + (2S)-2-methyl-3-oxopropanoate  (cytosol)
   Genes: NC_010628_1_4313348_4312551